One subsystem of blankName (saracardoso/Metabolic_Models), a genome-scale metabolic model of Homo sapiens: 118 reactions and 107 genes.

- arachidonate + H+ + NADPH + O2 -> 7-HETE + H2O + NADP+ in the cytosol. MAR00931 (EC 1.14.14.1), encoded by CYP3A43 or CYP2D6 or CYP3A5 or CYP2C18 or CYP2E1 or CYP2J2 or CYP19A1 or CYP1B1 or CYP2C9 or CYP2C8 or CYP1A1 or CYP1A2 or CYP4B1 or CYP2U1 or CYP3A4 or CYP3A7 or CYP2C19 or CYP2S1 or CYP4F11 or CYP4Z1 or CYP4F12 or CYP4X1 or CYP4F8 or CYP2B6 or CYP2F1 or CYP2A13 or CYP2A7 or CYP2A6 or CYP3A7-CYP3A51P.
- arachidonate + H+ + NADPH + O2 -> 8-HETE + H2O + NADP+ in the cytosol. MAR00932 (EC 1.14.14.1), encoded by CYP3A43 or CYP2D6 or CYP3A5 or CYP2C18 or CYP2E1 or CYP2J2 or CYP19A1 or CYP1B1 or CYP2C9 or CYP2C8 or CYP1A1 or CYP1A2 or CYP4B1 or CYP2U1 or CYP3A4 or CYP3A7 or CYP2C19 or CYP2S1 or CYP4F11 or CYP4Z1 or CYP4F12 or CYP4X1 or CYP4F8 or CYP2B6 or CYP2F1 or CYP2A13 or CYP2A7 or CYP2A6 or CYP3A7-CYP3A51P.
- arachidonate + H+ + NADPH + O2 -> 9-HETE + H2O + NADP+ in the cytosol. MAR00933 (EC 1.14.14.1), encoded by CYP3A43 or CYP2D6 or CYP3A5 or CYP2C18 or CYP2E1 or CYP2J2 or CYP19A1 or CYP1B1 or CYP2C9 or CYP2C8 or CYP1A1 or CYP1A2 or CYP4B1 or CYP2U1 or CYP3A4 or CYP3A7 or CYP2C19 or CYP2S1 or CYP4F11 or CYP4Z1 or CYP4F12 or CYP4X1 or CYP4F8 or CYP2B6 or CYP2F1 or CYP2A13 or CYP2A7 or CYP2A6 or CYP3A7-CYP3A51P.
- arachidonate + H+ + NADPH + O2 -> 10-HETE + H2O + NADP+ in the cytosol. MAR00934 (EC 1.14.14.1), encoded by CYP3A43 or CYP2D6 or CYP3A5 or CYP2C18 or CYP2E1 or CYP2J2 or CYP19A1 or CYP1B1 or CYP2C9 or CYP2C8 or CYP1A1 or CYP1A2 or CYP4B1 or CYP2U1 or CYP3A4 or CYP3A7 or CYP2C19 or CYP2S1 or CYP4F11 or CYP4Z1 or CYP4F12 or CYP4X1 or CYP4F8 or CYP2B6 or CYP2F1 or CYP2A13 or CYP2A7 or CYP2A6 or CYP3A7-CYP3A51P. Closed in the default model.
- arachidonate + H+ + NADPH + O2 -> 11-HETE + H2O + NADP+ in the cytosol. MAR00935 (EC 1.14.14.1), encoded by CYP3A43 or CYP2D6 or CYP3A5 or CYP2C18 or CYP2E1 or CYP2J2 or CYP19A1 or CYP1B1 or CYP2C9 or CYP2C8 or CYP1A1 or CYP1A2 or CYP4B1 or CYP2U1 or CYP3A4 or CYP3A7 or CYP2C19 or CYP2S1 or CYP4F11 or CYP4Z1 or CYP4F12 or CYP4X1 or CYP4F8 or CYP2B6 or CYP2F1 or CYP2A13 or CYP2A7 or CYP2A6 or CYP3A7-CYP3A51P.
- arachidonate + H+ + NADPH + O2 -> 13-HETE + H2O + NADP+ in the cytosol. MAR00936 (EC 1.14.14.1), encoded by CYP3A43 or CYP2D6 or CYP3A5 or CYP2C18 or CYP2E1 or CYP2J2 or CYP19A1 or CYP1B1 or CYP2C9 or CYP2C8 or CYP1A1 or CYP1A2 or CYP4B1 or CYP2U1 or CYP3A4 or CYP3A7 or CYP2C19 or CYP2S1 or CYP4F11 or CYP4Z1 or CYP4F12 or CYP4X1 or CYP4F8 or CYP2B6 or CYP2F1 or CYP2A13 or CYP2A7 or CYP2A6 or CYP3A7-CYP3A51P.
- arachidonate + H+ + NADPH + O2 -> 16(R)-HETE + H2O + NADP+ in the cytosol. MAR00937 (EC 1.14.14.1), encoded by CYP3A43 or CYP2D6 or CYP3A5 or CYP2C18 or CYP2E1 or CYP2J2 or CYP19A1 or CYP1B1 or CYP2C9 or CYP2C8 or CYP1A1 or CYP1A2 or CYP4B1 or CYP2U1 or CYP3A4 or CYP3A7 or CYP2C19 or CYP2S1 or CYP4F11 or CYP4Z1 or CYP4F12 or CYP4X1 or CYP4F8 or CYP2B6 or CYP2F1 or CYP2A13 or CYP2A7 or CYP2A6. KEGG R07054; MetaNetX MNXR110764.
- arachidonate + H+ + NADPH + O2 -> 17-HETE + H2O + NADP+ in the cytosol. MAR00938 (EC 1.14.14.1), encoded by CYP3A43 or CYP2D6 or CYP3A5 or CYP2C18 or CYP2E1 or CYP2J2 or CYP19A1 or CYP1B1 or CYP2C9 or CYP2C8 or CYP1A1 or CYP1A2 or CYP4B1 or CYP2U1 or CYP3A4 or CYP3A7 or CYP2C19 or CYP2S1 or CYP4F11 or CYP4Z1 or CYP4F12 or CYP4X1 or CYP4F8 or CYP2B6 or CYP2F1 or CYP2A13 or CYP2A7 or CYP2A6 or CYP3A7-CYP3A51P.
- arachidonate + H+ + NADPH + O2 -> 18-HETE + H2O + NADP+ in the cytosol. MAR00939 (EC 1.14.14.1), encoded by CYP3A43 or CYP2D6 or CYP3A5 or CYP2C18 or CYP2E1 or CYP2J2 or CYP19A1 or CYP1B1 or CYP2C9 or CYP2C8 or CYP1A1 or CYP1A2 or CYP4B1 or CYP2U1 or CYP3A4 or CYP3A7 or CYP2C19 or CYP2S1 or CYP4F11 or CYP4Z1 or CYP4F12 or CYP4X1 or CYP4F8 or CYP2B6 or CYP2F1 or CYP2A13 or CYP2A7 or CYP2A6 or CYP3A7-CYP3A51P.
- arachidonate + H+ + NADPH + O2 -> 19(S)-HETE + H2O + NADP+ in the cytosol. MAR00940 (EC 1.14.14.1), encoded by CYP3A43 or CYP2D6 or CYP3A5 or CYP2C18 or CYP2E1 or CYP2J2 or CYP19A1 or CYP1B1 or CYP2C9 or CYP2C8 or CYP1A1 or CYP1A2 or CYP4B1 or CYP2U1 or CYP3A4 or CYP3A7 or CYP2C19 or CYP2S1 or CYP4F11 or CYP4Z1 or CYP4F12 or CYP4X1 or CYP4F8 or CYP2B6 or CYP2F1 or CYP2A13 or CYP2A7 or CYP2A6. KEGG R07046; MetaNetX MNXR110756.
- arachidonate + H+ + NADPH + O2 -> 20-hydroxy-arachidonate + H2O + NADP+ in the cytosol. MAR00941 (EC 1.14.15.3), encoded by CYP4A22 or CYP4A11. KEGG R07041; MetaNetX MNXR110751. Closed in the default model.
- arachidonate + H+ + NADPH + O2 -> 5,6-EET + H2O + NADP+ in the cytosol. MAR00942 (EC 1.14.14.1), encoded by CYP3A43 or CYP2D6 or CYP3A5 or CYP2C18 or CYP2E1 or CYP2J2 or CYP19A1 or CYP1B1 or CYP2C9 or CYP2C8 or CYP1A1 or CYP1A2 or CYP4B1 or CYP2U1 or CYP3A4 or CYP3A7 or CYP2C19 or CYP2S1 or CYP4F11 or CYP4Z1 or CYP4F12 or CYP4X1 or CYP4F8 or CYP2B6 or CYP2F1 or CYP2A13 or CYP2A7 or CYP2A6. KEGG R07052; MetaNetX MNXR110762. Closed in the default model.
- 5,6-EET + H2O -> 5,6-DHET in the cytosol. MAR00945 (EC 3.3.2.9, 3.3.2.10), encoded by EPHX2 or EPHX1. KEGG R07111; MetaNetX MNXR110819.
- arachidonate + FADH2 + O2 -> 5,6-EET + FAD + H2O in the cytosol. MAR00943 (EC 1.14.14.1), encoded by CYP3A43 or CYP2D6 or CYP3A5 or CYP2C18 or CYP2E1 or CYP2J2 or CYP19A1 or CYP1B1 or CYP2C9 or CYP2C8 or CYP1A1 or CYP1A2 or CYP4B1 or CYP2U1 or CYP3A4 or CYP3A7 or CYP2C19 or CYP2S1 or CYP4F11 or CYP4Z1 or CYP4F12 or CYP4X1 or CYP4F8 or CYP2B6 or CYP2F1 or CYP2A13 or CYP2A7 or CYP2A6 or CYP3A7-CYP3A51P. PMID 8651708. MetaNetX MNXR103862.
- arachidonate + FADH2 + O2 -> 5,6-EET + FAD + H2O in the endoplasmic reticulum. MAR00944 (EC 1.14.14.1), encoded by CYP3A43 or CYP2D6 or CYP3A5 or CYP2C18 or CYP2E1 or CYP2J2 or CYP19A1 or CYP1B1 or CYP2C9 or CYP2C8 or CYP1A1 or CYP1A2 or CYP4B1 or CYP2U1 or CYP3A4 or CYP3A7 or CYP2C19 or CYP2S1 or CYP4F11 or CYP4Z1 or CYP4F12 or CYP4X1 or CYP4F8 or CYP2B6 or CYP2F1 or CYP2A13 or CYP2A7 or CYP2A6 or CYP3A7-CYP3A51P. PMID 8651708. MetaNetX MNXR103862.
- arachidonate + H+ + NADPH + O2 -> 8,9-EET + H2O + NADP+ in the cytosol. MAR00946 (EC 1.14.14.1), encoded by CYP3A43 or CYP2D6 or CYP3A5 or CYP2C18 or CYP2E1 or CYP2J2 or CYP19A1 or CYP1B1 or CYP2C9 or CYP2C8 or CYP1A1 or CYP1A2 or CYP4B1 or CYP2U1 or CYP3A4 or CYP3A7 or CYP2C19 or CYP2S1 or CYP4F11 or CYP4Z1 or CYP4F12 or CYP4X1 or CYP4F8 or CYP2B6 or CYP2F1 or CYP2A13 or CYP2A7 or CYP2A6. KEGG R07051; MetaNetX MNXR110761. Closed in the default model.
- 8,9-EET + H2O -> 8,9-DHET in the cytosol. MAR00949 (EC 3.3.2.9, 3.3.2.10), encoded by EPHX2 or EPHX1. KEGG R07110; MetaNetX MNXR110818.
- arachidonate + FADH2 + O2 -> 8,9-EET + FAD + H2O in the cytosol. MAR00947 (EC 1.14.14.1), encoded by CYP3A43 or CYP2D6 or CYP3A5 or CYP2C18 or CYP2E1 or CYP2J2 or CYP19A1 or CYP1B1 or CYP2C9 or CYP2C8 or CYP1A1 or CYP1A2 or CYP4B1 or CYP2U1 or CYP3A4 or CYP3A7 or CYP2C19 or CYP2S1 or CYP4F11 or CYP4Z1 or CYP4F12 or CYP4X1 or CYP4F8 or CYP2B6 or CYP2F1 or CYP2A13 or CYP2A7 or CYP2A6 or CYP3A7-CYP3A51P. PMID 8651708. MetaNetX MNXR103864.
- arachidonate + FADH2 + O2 -> 8,9-EET + FAD + H2O in the endoplasmic reticulum. MAR00948 (EC 1.14.14.1), encoded by CYP3A43 or CYP2D6 or CYP3A5 or CYP2C18 or CYP2E1 or CYP2J2 or CYP19A1 or CYP1B1 or CYP2C9 or CYP2C8 or CYP1A1 or CYP1A2 or CYP4B1 or CYP2U1 or CYP3A4 or CYP3A7 or CYP2C19 or CYP2S1 or CYP4F11 or CYP4Z1 or CYP4F12 or CYP4X1 or CYP4F8 or CYP2B6 or CYP2F1 or CYP2A13 or CYP2A7 or CYP2A6 or CYP3A7-CYP3A51P. PMID 8651708. MetaNetX MNXR103864.
- arachidonate + H+ + NADPH + O2 -> 11,12-EET + H2O + NADP+ in the cytosol. MAR00950 (EC 1.14.14.1), encoded by CYP3A43 or CYP2D6 or CYP3A5 or CYP2C18 or CYP2E1 or CYP2J2 or CYP19A1 or CYP1B1 or CYP2C9 or CYP2C8 or CYP1A1 or CYP1A2 or CYP4B1 or CYP2U1 or CYP3A4 or CYP3A7 or CYP2C19 or CYP2S1 or CYP4F11 or CYP4Z1 or CYP4F12 or CYP4X1 or CYP4F8 or CYP2B6 or CYP2F1 or CYP2A13 or CYP2A7 or CYP2A6. KEGG R07050; MetaNetX MNXR110760. Closed in the default model.
- 11,12-EET + H2O -> 11,12-DHET in the cytosol. MAR00953 (EC 3.3.2.9, 3.3.2.10), encoded by EPHX2 or EPHX1. KEGG R07109; MetaNetX MNXR110817.
- 11,12-EET + ATP + CoA + 2 H2O + NAD+ + O2 -> 9,10-epoxy-(6Z,12Z)-octadecadienoic acid + acetyl-CoA + AMP + H2O2 + NADH + PPi in the cytosol. MAR01065 (EC 1.1.1.35, 1.3.3.6, 2.3.1.154, 2.3.1.16, 3.1.2.2, 4.2.1.17, 5.1.99.4, 6.2.1.-), encoded by ACAA1 or HSD17B10 or HADHA or ACOX3 or ACOT7 or ACOT8 or ACOT2 or ECHS1 or SLC27A1 or HSD17B4 or BAAT or HADHB or HADH or SLC27A2 or SLC27A3 or AASDH or ACOX1 or ACSF2 or SLC27A4 or ACAA2 or ACSF3 or ACOT4 or ACOT1 or AMACR.
- 9,10-epoxy-(6Z,12Z)-octadecadienoic acid + ATP + CoA + 2 H2O + NAD+ + O2 -> 7,8-epoxy-(4Z,10Z)-hexadecadienoic acid + acetyl-CoA + AMP + 2 H+ + H2O2 + NADH + PPi in the cytosol. MAR01066 (EC 1.1.1.35, 1.3.3.6, 2.3.1.154, 2.3.1.16, 3.1.2.2, 4.2.1.17, 5.1.99.4, 6.2.1.-), encoded by ACAA1 or HSD17B10 or HADHA or ACOX3 or ACOT7 or ACOT8 or ACOT2 or ECHS1 or SLC27A1 or HSD17B4 or BAAT or HADHB or HADH or SLC27A2 or SLC27A3 or AASDH or ACOX1 or ACSF2 or SLC27A4 or ACAA2 or ACSF3 or ACOT4 or ACOT1 or AMACR.
- 7,8-epoxy-(4Z,10Z)-hexadecadienoic acid + ATP + CoA + 2 H2O + NAD+ + O2 -> 5,6-epoxy-(8Z)-tetradecenoic acid + acetyl-CoA + AMP + H2O2 + NADH + PPi in the cytosol. MAR01067 (EC 1.1.1.35, 1.3.3.6, 2.3.1.154, 2.3.1.16, 3.1.2.2, 4.2.1.17, 5.1.99.4, 6.2.1.-), encoded by ACAA1 or HSD17B10 or HADHA or ACOX3 or ACOT7 or ACOT8 or ACOT2 or ECHS1 or SLC27A1 or HSD17B4 or BAAT or HADHB or HADH or SLC27A2 or SLC27A3 or AASDH or ACOX1 or ACSF2 or SLC27A4 or ACAA2 or ACSF3 or ACOT4 or ACOT1 or AMACR.
- arachidonate + FADH2 + O2 -> 11,12-EET + FAD + H2O in the cytosol. MAR00951 (EC 1.14.14.1), encoded by CYP3A43 or CYP2D6 or CYP3A5 or CYP2C18 or CYP2E1 or CYP2J2 or CYP19A1 or CYP1B1 or CYP2C9 or CYP2C8 or CYP1A1 or CYP1A2 or CYP4B1 or CYP2U1 or CYP3A4 or CYP3A7 or CYP2C19 or CYP2S1 or CYP4F11 or CYP4Z1 or CYP4F12 or CYP4X1 or CYP4F8 or CYP2B6 or CYP2F1 or CYP2A13 or CYP2A7 or CYP2A6 or CYP3A7-CYP3A51P. PMID 8651708. MetaNetX MNXR103863. Closed in the default model.
- arachidonate + H+ + NADPH + O2 -> 14,15-EET + H2O + NADP+ in the cytosol. MAR00954 (EC 1.14.14.1), encoded by CYP3A43 or CYP2D6 or CYP3A5 or CYP2C18 or CYP2E1 or CYP2J2 or CYP19A1 or CYP1B1 or CYP2C9 or CYP2C8 or CYP1A1 or CYP1A2 or CYP4B1 or CYP2U1 or CYP3A4 or CYP3A7 or CYP2C19 or CYP2S1 or CYP4F11 or CYP4Z1 or CYP4F12 or CYP4X1 or CYP4F8 or CYP2B6 or CYP2F1 or CYP2A13 or CYP2A7 or CYP2A6. KEGG R07048; MetaNetX MNXR110758. Closed in the default model.
- 14,15-EET + H2O -> 14,15-DHET in the cytosol. MAR00957 (EC 3.3.2.9, 3.3.2.10), encoded by EPHX2 or EPHX1. KEGG R07108; MetaNetX MNXR110816.
- 14,15-EET + ATP + CoA + 2 H2O + NAD+ + O2 -> 12,13-epoxy-(6Z,9Z)-octadecadienoic acid + acetyl-CoA + AMP + H2O2 + NADH + PPi in the cytosol. MAR01068 (EC 1.1.1.35, 1.3.3.6, 2.3.1.154, 2.3.1.16, 3.1.2.2, 4.2.1.17, 5.1.99.4, 6.2.1.-), encoded by ACAA1 or HSD17B10 or HADHA or ACOX3 or ACOT7 or ACOT8 or ACOT2 or ECHS1 or SLC27A1 or HSD17B4 or BAAT or HADHB or HADH or SLC27A2 or SLC27A3 or AASDH or ACOX1 or ACSF2 or SLC27A4 or ACAA2 or ACSF3 or ACOT4 or ACOT1 or AMACR.
- 12,13-epoxy-(6Z,9Z)-octadecadienoic acid + ATP + CoA + 2 H2O + NAD+ + O2 -> 10,11-epoxy-(4Z,7Z)-hexadecadienoic acid + acetyl-CoA + AMP + 2 H+ + H2O2 + NADH + PPi in the cytosol. MAR01069 (EC 1.1.1.35, 1.3.3.6, 2.3.1.154, 2.3.1.16, 3.1.2.2, 4.2.1.17, 5.1.99.4, 6.2.1.-), encoded by ACAA1 or HSD17B10 or HADHA or ACOX3 or ACOT7 or ACOT8 or ACOT2 or ECHS1 or SLC27A1 or HSD17B4 or BAAT or HADHB or HADH or SLC27A2 or SLC27A3 or AASDH or ACOX1 or ACSF2 or SLC27A4 or ACAA2 or ACSF3 or ACOT4 or ACOT1 or AMACR.
- 10,11-epoxy-(4Z,7Z)-hexadecadienoic acid + ATP + CoA + H+ + 2 H2O + NAD+ + O2 -> 8,9-epoxy-(5Z)-tetradecenoic acid + acetyl-CoA + AMP + H2O2 + NADH + PPi in the cytosol. MAR01070 (EC 1.1.1.35, 1.3.3.6, 2.3.1.154, 2.3.1.16, 3.1.2.2, 4.2.1.17, 5.1.99.4, 6.2.1.-), encoded by ACAA1 or HSD17B10 or HADHA or ACOX3 or ACOT7 or ACOT8 or ACOT2 or ECHS1 or SLC27A1 or HSD17B4 or BAAT or HADHB or HADH or SLC27A2 or SLC27A3 or AASDH or ACOX1 or ACSF2 or SLC27A4 or ACAA2 or ACSF3 or ACOT4 or ACOT1 or AMACR.
- arachidonate + FADH2 + O2 -> 14,15-EET + FAD + H2O in the cytosol. MAR00955 (EC 1.14.14.1), encoded by CYP3A43 or CYP2D6 or CYP3A5 or CYP2C18 or CYP2E1 or CYP2J2 or CYP19A1 or CYP1B1 or CYP2C9 or CYP2C8 or CYP1A1 or CYP1A2 or CYP4B1 or CYP2U1 or CYP3A4 or CYP3A7 or CYP2C19 or CYP2S1 or CYP4F11 or CYP4Z1 or CYP4F12 or CYP4X1 or CYP4F8 or CYP2B6 or CYP2F1 or CYP2A13 or CYP2A7 or CYP2A6 or CYP3A7-CYP3A51P. PMID 8651708. MetaNetX MNXR103865. Closed in the default model.
- arachidonate + FADH2 + O2 -> 14,15-EET + FAD + H2O in the endoplasmic reticulum. MAR00956 (EC 1.14.14.1), encoded by CYP3A43 or CYP2D6 or CYP3A5 or CYP2C18 or CYP2E1 or CYP2J2 or CYP19A1 or CYP1B1 or CYP2C9 or CYP2C8 or CYP1A1 or CYP1A2 or CYP4B1 or CYP2U1 or CYP3A4 or CYP3A7 or CYP2C19 or CYP2S1 or CYP4F11 or CYP4Z1 or CYP4F12 or CYP4X1 or CYP4F8 or CYP2B6 or CYP2F1 or CYP2A13 or CYP2A7 or CYP2A6 or CYP3A7-CYP3A51P. PMID 8651708. MetaNetX MNXR103865.
- arachidonate + O2 -> 5(S)-HPETE in the cytosol. MAR00958 (EC 1.13.11.34), encoded by ALOX5. PMID 3118366, 3164719, 3006030. KEGG R01595; MetaNetX MNXR124874.
- 5(S)-HPETE -> H2O + leukotriene A4 in the cytosol. MAR00959 (EC 1.13.11.34), encoded by ALOX5. PMID 3164719, 3118366, 3006030. KEGG R03058; MetaNetX MNXR107920.
- 5(S)-HPETE + 2 GSH -> 5(S)-HETE + GSSG + H2O in the cytosol. MAR00960 (EC 1.11.1.9), encoded by GPX7 or PRDX6 or GPX8 or GPX4 or GPX2 or GPX6 or GPX3 or GPX5 or GPX1. KEGG R07034; MetaNetX MNXR110745. Closed in the default model.
- 5(S)-HETE + 2 H+ + O2 -> H2O + leukotriene B4 in the cytosol. MAR00961 (EC 1.13.11.31), encoded by ALOX12. PMID 1326548, 7929234. MetaNetX MNXR103948. Closed in the default model.
- leukotriene B4 + NADP+ <-> 5-oxo-12-HETE + H+ + NADPH in the cytosol. Carbonyl Reductase (NADPH) (EC 1.1.1.184), encoded by CBR1 or CBR3. PMID 1326548, 7929234. MetaNetX MNXR103916.
- 5-oxo-12-HETE <-> 5-oxo-6-trans-LTB4 in the cytosol. MAR00979, no gene assigned. PMID 1326548, 7929234. MetaNetX MNXR103915.
- 5,12-DiHETE + NADP+ <-> 5-oxo-12-HETE + H+ + NADPH in the cytosol. MAR00980 (EC 1.1.1.184), encoded by DHRS4 or CBR1 or CBR3. PMID 7929234, 1326548. MetaNetX MNXR103916.
- H+ + leukotriene B4 + NADPH + O2 -> 5,12,20-TriHETE + H2O + NADP+ in the cytosol. Leukotriene-B4 20-Monooxygenase (EC 1.14.13.30), no gene assigned. PMID 10224163, 2377602, 9837935. MetaNetX MNXR103940.
- 5(S)-HETE + H+ + NADPH + O2 -> 20-hydroxy-5S-HETE + H2O + NADP+ in the cytosol. MAR00969 (EC 1.14.13.30), encoded by CYP4F11 or CYP4F22 or CYP4F2 or CYP4F8 or CYP4F3. PMID 7929234, 1326548. MetaNetX MNXR103917.
- 5(S)-HETE + 2 H+ + O2 -> 5,15-DiHETE + H2O in the cytosol. MAR00971 (EC 1.13.11.34), encoded by ALOX5. PMID 1326548, 7929234. MetaNetX MNXR103918.
- 5(S)-HETE + NADP+ <-> 5-oxo-ETE + H+ + NADPH in the cytosol. MAR00973 (EC 1.1.1.184), encoded by DHRS4 or CBR1 or CBR3. PMID 1326548, 7929234. MetaNetX MNXR103919.
- 5-oxo-ETE + 2 H+ + O2 -> 5-oxo-12-HETE + H2O in the cytosol. MAR00976 (EC 1.13.11.31), encoded by ALOX12. PMID 7929234, 1326548. MetaNetX MNXR103949.
- 2 5-oxo-ETE + O2 -> 2 5-oxo-12-HETE in the cytosol. Arachidonate 12-Lipoxygenase (EC 1.13.11.31), encoded by ALOX12. PMID 1326548, 7929234. MetaNetX MNXR103949. Closed in the default model.
- 5(S)-HPETE + 2 GSH -> 5(S)-HETE + GSSG + H2O in the mitochondria. MAR00963 (EC 1.11.1.9), encoded by GPX7 or PRDX6 or GPX8 or GPX4 or GPX2 or GPX6 or GPX3 or GPX5 or GPX1. KEGG R07034; MetaNetX MNXR110745.
- 5(S)-HETE + 2 H+ + O2 -> H2O + leukotriene B4 in the mitochondria. MAR00964 (EC 1.13.11.31), encoded by ALOX12. PMID 1326548, 7929234. MetaNetX MNXR103948. Closed in the default model.
- leukotriene B4 + NADP+ <-> H+ + NADPH + 5-oxo-12-HETE in the mitochondria. Carbonyl Reductase (NADPH) (EC 1.1.1.184), encoded by DHRS4. PMID 1326548, 7929234. MetaNetX MNXR103916.
- 5(S)-HETE + NADP+ <-> H+ + NADPH + 5-oxo-ETE in the mitochondria. Carbonyl Reductase (NADPH) (EC 1.1.1.184), encoded by DHRS4. PMID 1326548, 7929234. MetaNetX MNXR103919.
- O2 + 2 5-oxo-ETE -> 2 5-oxo-12-HETE in the mitochondria. Arachidonate 12-Lipoxygenase (EC 1.13.11.31), no gene assigned. PMID 1326548, 7929234. MetaNetX MNXR103949.
- 5(S)-HETE + 2 H+ + O2 -> H2O + leukotriene B4 in the endoplasmic reticulum. MAR00967 (EC 1.13.11.31), encoded by ALOX12. PMID 1326548, 7929234. MetaNetX MNXR103948. Closed in the default model.
- 5,12-DiHETE + H+ + NADPH + O2 -> 5,12,20-TriHETE + H2O + NADP+ in the cytosol. MAR00981 (EC 1.14.13.30), encoded by CYP4F11 or CYP4F22 or CYP4F2 or CYP4F8 or CYP4F3. PMID 9837935, 2377602, 10224163. MetaNetX MNXR103940.
- arachidonate + O2 -> 15(S)-HPETE in the cytosol. MAR00983 (EC 1.13.11.33), encoded by ALOX15 or ALOX15B. KEGG R01593; MetaNetX MNXR107075. Closed in the default model.
- 15(S)-HPETE <-> 15H-11,12-EETA in the cytosol. MAR00991 (EC 1.14.14.1), encoded by CYP3A43 or CYP2D6 or CYP3A5 or CYP2C18 or CYP2E1 or CYP2J2 or CYP19A1 or CYP1B1 or CYP2C9 or CYP2C8 or CYP1A1 or CYP1A2 or CYP4B1 or CYP2U1 or CYP3A4 or CYP3A7 or CYP2C19 or CYP2S1 or CYP4F11 or CYP4Z1 or CYP4F12 or CYP4X1 or CYP4F8 or CYP2B6 or CYP2F1 or CYP2A13 or CYP2A7 or CYP2A6. KEGG R07042; MetaNetX MNXR110752.
- 11,12,15-THETA <-> 15H-11,12-EETA + H2O in the cytosol. MAR00992 (EC 1.14.14.1), encoded by CYP3A43 or CYP2D6 or CYP3A5 or CYP2C18 or CYP2E1 or CYP2J2 or CYP19A1 or CYP1B1 or CYP2C9 or CYP2C8 or CYP1A1 or CYP1A2 or CYP4B1 or CYP2U1 or CYP3A4 or CYP3A7 or CYP2C19 or CYP2S1 or CYP4F11 or CYP4Z1 or CYP4F12 or CYP4X1 or CYP4F8 or CYP2B6 or CYP2F1 or CYP2A13 or CYP2A7 or CYP2A6. KEGG R07044; MetaNetX MNXR110754.
- 11h-14,15-EETA <-> 15(S)-HPETE in the cytosol. MAR00993 (EC 1.14.14.1), encoded by CYP3A43 or CYP2D6 or CYP3A5 or CYP2C18 or CYP2E1 or CYP2J2 or CYP19A1 or CYP1B1 or CYP2C9 or CYP2C8 or CYP1A1 or CYP1A2 or CYP4B1 or CYP2U1 or CYP3A4 or CYP3A7 or CYP2C19 or CYP2S1 or CYP4F11 or CYP4Z1 or CYP4F12 or CYP4X1 or CYP4F8 or CYP2B6 or CYP2F1 or CYP2A13 or CYP2A7 or CYP2A6. KEGG R07043; MetaNetX MNXR110753.
- 14,15-DiHETE <-> 15(S)-HPETE in the cytosol. MAR01010 (EC 1.13.11.31), encoded by ALOX12. PMID 10224163. KEGG R07043; MetaNetX MNXR103778.
- 15(S)-HPETE + O2 -> 5,6-epoxytetraene + H2O2 in the cytosol. MAR01015 (EC 1.13.11.34), encoded by ALOX5. PMID 9870464, 11323741. MetaNetX MNXR103777. Closed in the default model.
- 5,6-epoxytetraene + H2O -> lipoxin B4 in the cytosol. MAR01020 (EC 3.3.2.9, 3.3.2.10), encoded by EPHX2 or EPHX1. PMID 11323741, 9870464. KEGG R07032; MetaNetX MNXR103779, MNXR110744. Closed in the default model.
- 5,6-epoxytetraene + H2O -> lipoxin A4 in the cytosol. MAR01025 (EC 3.3.2.9, 3.3.2.10), encoded by EPHX2 or EPHX1. PMID 9870464, 11323741. KEGG R07031; MetaNetX MNXR103780, MNXR110743. Closed in the default model.
- arachidonate + O2 -> 15(S)-HPETE in the nucleus. MAR00985 (EC 1.13.11.33), encoded by ALOX15 or ALOX15B. KEGG R01593.
- 14,15-DiHETE <-> 15(S)-HPETE in the nucleus. MAR01011 (EC 1.13.11.31), encoded by ALOX12. PMID 10224163. KEGG R07043; MetaNetX MNXR103778.
- 15(S)-HPETE + O2 -> 5,6-epoxytetraene + H2O2 in the nucleus. MAR01016 (EC 1.13.11.34), encoded by ALOX5. PMID 9870464, 11323741. MetaNetX MNXR103777. Closed in the default model.
- 5,6-epoxytetraene + H2O <-> lipoxin B4 in the nucleus. MAR01021 (EC 3.3.2.9, 3.3.2.10), encoded by EPHX2 or EPHX1. PMID 11323741, 9870464. KEGG R07032; MetaNetX MNXR103779, MNXR110744.
- 5,6-epoxytetraene + H2O <-> lipoxin A4 in the nucleus. MAR01026 (EC 3.3.2.9, 3.3.2.10), encoded by EPHX2 or EPHX1. PMID 9870464, 11323741. KEGG R07031; MetaNetX MNXR110743.
- arachidonate + O2 -> 15(S)-HPETE in the endoplasmic reticulum. MAR00986 (EC 1.13.11.33), encoded by ALOX15 or ALOX15B. KEGG R01593.
- 15(S)-HPETE + O2 -> 5,6-epoxytetraene + H2O2 in the endoplasmic reticulum. MAR01017 (EC 1.13.11.34), encoded by ALOX5. PMID 9870464, 11323741. MetaNetX MNXR103777.
- 5,6-epoxytetraene + H2O <-> lipoxin B4 in the endoplasmic reticulum. MAR01022 (EC 3.3.2.9, 3.3.2.10), encoded by EPHX2 or EPHX1. PMID 11323741, 9870464. KEGG R07032; MetaNetX MNXR103779, MNXR110744.
- 5,6-epoxytetraene + H2O <-> lipoxin A4 in the endoplasmic reticulum. MAR01027 (EC 3.3.2.9, 3.3.2.10), encoded by EPHX2 or EPHX1. PMID 9870464, 11323741. KEGG R07031; MetaNetX MNXR103780, MNXR110743.
- 11,14,15-THETA <-> 11h-14,15-EETA + H2O in the cytosol. MAR00994 (EC 1.14.14.1), encoded by CYP3A43 or CYP2D6 or CYP3A5 or CYP2C18 or CYP2E1 or CYP2J2 or CYP19A1 or CYP1B1 or CYP2C9 or CYP2C8 or CYP1A1 or CYP1A2 or CYP4B1 or CYP2U1 or CYP3A4 or CYP3A7 or CYP2C19 or CYP2S1 or CYP4F11 or CYP4Z1 or CYP4F12 or CYP4X1 or CYP4F8 or CYP2B6 or CYP2F1 or CYP2A13 or CYP2A7 or CYP2A6. KEGG R07045; MetaNetX MNXR110755.
- arachidonate + H+ + NADPH + O2 -> 15(R)-HETE + H2O + NADP+ in the cytosol. MAR00995 (EC 1.14.99.1), encoded by PTGS2 or PTGS1.
- 15(R)-HETE + O2 -> (5S,6S)-epoxy-(15R)-hydroxy-ETE + H2O in the cytosol. MAR00998 (EC 1.13.11.34), encoded by ALOX5. PMID 11323741, 11323741, 9870464. MetaNetX MNXR103597.
- (5S,6S)-epoxy-(15R)-hydroxy-ETE + H2O <-> 15-epi-lipoxin A4 in the cytosol. MAR01002 (EC 3.3.2.9, 3.3.2.10), encoded by EPHX2 or EPHX1. PMID 11323741, 9870464, 11323741. MetaNetX MNXR103586.
- (5S,6S)-epoxy-(15R)-hydroxy-ETE + H2O <-> 15-epi-lipoxin B4 in the cytosol. MAR01006 (EC 3.3.2.9, 3.3.2.10), encoded by EPHX2 or EPHX1. PMID 11323741, 11323741, 9870464. MetaNetX MNXR103588.
- arachidonate + H+ + NADPH + O2 -> 15(R)-HETE + H2O + NADP+ in the endoplasmic reticulum. MAR00997 (EC 1.14.99.1), encoded by PTGS2 or PTGS1.
- 15(R)-HETE + O2 -> (5S,6S)-epoxy-(15R)-hydroxy-ETE + H2O in the endoplasmic reticulum. MAR01000 (EC 1.13.11.34), encoded by ALOX5. PMID 11323741, 11323741, 9870464. MetaNetX MNXR103597.
- (5S,6S)-epoxy-(15R)-hydroxy-ETE + H2O <-> 15-epi-lipoxin A4 in the endoplasmic reticulum. MAR01004 (EC 3.3.2.9, 3.3.2.10), encoded by EPHX2 or EPHX1. PMID 11323741, 9870464, 11323741. MetaNetX MNXR103586.
- (5S,6S)-epoxy-(15R)-hydroxy-ETE + H2O <-> 15-epi-lipoxin B4 in the endoplasmic reticulum. MAR01008 (EC 3.3.2.9, 3.3.2.10), encoded by EPHX2 or EPHX1. PMID 11323741, 11323741, 9870464. MetaNetX MNXR103588.
- 14,15-DiHETE + 2 H+ + O2 -> H2O + lipoxin B4 in the cytosol. MAR01013 (EC 1.13.11.34), encoded by ALOX5. PMID 9870464, 11323741. MetaNetX MNXR103782. Closed in the default model.
- 14,15-DiHETE + 2 H+ + O2 -> H2O + lipoxin B4 in the nucleus. MAR01014 (EC 1.13.11.34), encoded by ALOX5. PMID 9870464, 11323741. MetaNetX MNXR103782.
- arachidonate + O2 -> 12(S)-HPETE in the cytosol. MAR01029 (EC 1.13.11.31), encoded by ALOX12. KEGG R01596; MetaNetX MNXR107078. Closed in the default model.
- 12(S)-HPETE + 2 GSH -> 12(S)-HETE + GSSG + H2O in the cytosol. MAR01037 (EC 1.13.11.31), encoded by ALOX12.
- 12(S)-HETE + NADP+ -> 12-oxoETE + H+ + NADPH in the cytosol. MAR01040, no gene assigned.
- 12(S)-HETE + H+ + NADPH + O2 -> 12,20-diHETE + H2O + NADP+ in the cytosol. MAR01071 (EC 1.14.13.30), encoded by CYP4F11 or CYP4F22 or CYP4F2 or CYP4F8 or CYP4F3. PMID 3040745. MetaNetX MNXR103946.
- 12(S)-HETE + 2 H+ + O2 -> 11,12-dihydroxy-(5E,7E,9E,14Z)-eicosatetraenoate + H2O in the cytosol. MAR01073 (EC 1.13.11.31), encoded by ALOX12.
- 12(S)-HETE + H+ + NADH <-> 12-hetre + NAD+ in the cytosol. MAR01074 (EC 1.3.1.-), encoded by PTGR1 or HSD17B12 or TECRL.
- 12(S)-HETE + 2 H+ + O2 -> H2O + leukotriene B4 in the cytosol. MAR01075 (EC 1.13.11.34), encoded by ALOX5. PMID 9837935, 2377602, 10224163. MetaNetX MNXR103939. Closed in the default model.
- 12(S)-HPETE <-> hepoxilin B3 in the cytosol. MAR01041 (EC 5.4.4.-), no gene assigned. KEGG R07040; MetaNetX MNXR110750.
- H2O + hepoxilin B3 <-> trioxilin B3 in the cytosol. MAR01042, no gene assigned. KEGG R07037; MetaNetX MNXR110747.
- 12(S)-HPETE <-> hepoxilin A3 in the cytosol. MAR01043 (EC 1.11.1.9), encoded by GPX7 or PRDX6 or GPX8 or GPX4 or GPX2 or GPX6 or GPX3 or GPX5 or GPX1. PMID 9837935, 3942774, 2377602, 10224163. KEGG R07039; MetaNetX MNXR103944, MNXR110749.
- GSH + hepoxilin A3 <-> hepoxilin A3-c in the cytosol. MAR01050 (EC 2.5.1.18), encoded by MGST1 or GSTO2 or GSTP1 or MGST2 or GSTT2 or GSTZ1 or GSTT2B or GSTM1 or GSTM5 or GSTM3 or MGST3 or PTGES or GSTO1 or HPGDS or GSTM4 or GSTA4 or GSTA3 or GSTA5 or GSTK1 or GSTM2 or GSTA1 or GSTA2. PMID 9755286. MetaNetX MNXR103945.
- H2O + hepoxilin A3 <-> trioxilin A3 in the cytosol. MAR01055 (EC 3.3.2.9, 3.3.2.10), encoded by EPHX2 or EPHX1. PMID 3942774. MetaNetX MNXR103943.
- H+ + hepoxilin A3 + NADPH + O2 -> 20-OH-hepoxilin A3 + H2O + NADP+ in the cytosol. MAR01059 (EC 1.14.13.30), encoded by CYP4F11 or CYP4F22 or CYP4F2 or CYP4F8 or CYP4F3. PMID 9837935, 2377602, 10224163. MetaNetX MNXR103942.
- arachidonate + O2 -> 12(S)-HPETE in the extracellular. MAR01030 (EC 1.13.11.31), encoded by ALOX12. KEGG R01596; MetaNetX MNXR107078. Closed in the default model.
- 12(S)-HPETE <-> hepoxilin A3 in the extracellular. MAR01045 (EC 1.11.1.9), encoded by GPX7 or PRDX6 or GPX8 or GPX4 or GPX2 or GPX6 or GPX3 or GPX5 or GPX1. PMID 9837935, 3942774, 2377602, 10224163. KEGG R07039; MetaNetX MNXR103944.
- arachidonate + O2 -> 12(S)-HPETE in the endoplasmic reticulum. MAR01033 (EC 1.13.11.31), encoded by ALOX12. KEGG R01596; MetaNetX MNXR107078.
- 12(S)-HPETE + 2 GSH -> 12(S)-HETE + GSSG + H2O in the endoplasmic reticulum. MAR01039 (EC 1.13.11.31), encoded by ALOX12.
- 12(S)-HETE + H+ + NADPH + O2 -> 12,20-diHETE + H2O + NADP+ in the endoplasmic reticulum. MAR01072 (EC 1.14.13.30), encoded by CYP4F11 or CYP4F22 or CYP4F2 or CYP4F8 or CYP4F3. PMID 3040745. MetaNetX MNXR103946.
- 12(S)-HETE + 2 H+ + O2 -> H2O + leukotriene B4 in the endoplasmic reticulum. MAR01077 (EC 1.13.11.34), encoded by ALOX5. PMID 9837935, 2377602, 10224163. MetaNetX MNXR103939. Closed in the default model.
- 12(S)-HPETE <-> hepoxilin A3 in the endoplasmic reticulum. MAR01049 (EC 1.11.1.9), encoded by GPX7 or PRDX6 or GPX8 or GPX4 or GPX2 or GPX6 or GPX3 or GPX5 or GPX1. PMID 9837935, 3942774, 2377602, 10224163. KEGG R07039; MetaNetX MNXR103944.
- H2O + hepoxilin A3 <-> trioxilin A3 in the endoplasmic reticulum. MAR01057 (EC 3.3.2.9, 3.3.2.10), encoded by EPHX2 or EPHX1. PMID 3942774. MetaNetX MNXR103943.
- H+ + hepoxilin A3 + NADPH + O2 -> 20-OH-hepoxilin A3 + H2O + NADP+ in the endoplasmic reticulum. MAR01061 (EC 1.14.13.30), encoded by CYP4F11 or CYP4F22 or CYP4F2 or CYP4F8 or CYP4F3. PMID 9837935, 2377602, 10224163. MetaNetX MNXR103942.
- arachidonate + O2 -> 8(S)-HPETE in the cytosol. MAR01062 (EC 1.13.11.31), encoded by ALOX12. KEGG R07053; MetaNetX MNXR110763.
- 8(S)-HPETE + 2 GSH -> 8(S)-HETE + GSSG + H2O in the cytosol. MAR01063 (EC 1.13.11.31), encoded by ALOX12.
- arachidonate + O2 -> (11R)-HPETE in the cytosol. MAR01064 (EC 1.13.11.31), encoded by ALOX12. KEGG R07047; MetaNetX MNXR110757.
- arachidonyl-CoA + H2O -> arachidonate + CoA + H+ in the peroxisome. MAR03015 (EC 3.1.2.2, 3.1.2.22), encoded by ACOT7 or ACOT2 or PPT1 or BAAT or ACOT4 or ACOT1 or ACOT6 or PPT2 or EGFL8. PMID 10092594, 6151837. KEGG R08183; MetaNetX MNXR105320, MNXR99131. Closed in the default model.
- arachidonate + O2 -> 15(S)-HPETE in the peroxisome. MAR00987 (EC 1.13.11.33), encoded by ALOX15 or ALOX15B. KEGG R01593.
- 15(S)-HPETE + O2 -> 5,6-epoxytetraene + H2O2 in the peroxisome. MAR01018 (EC 1.13.11.34), encoded by ALOX5. PMID 9870464, 11323741. MetaNetX MNXR103777.
- 5,6-epoxytetraene + H2O <-> lipoxin B4 in the peroxisome. MAR01023 (EC 3.3.2.9, 3.3.2.10), encoded by EPHX2 or EPHX1. PMID 11323741, 9870464. KEGG R07032; MetaNetX MNXR103779, MNXR110744.
- 5,6-epoxytetraene + H2O <-> lipoxin A4 in the peroxisome. MAR01028 (EC 3.3.2.9, 3.3.2.10), encoded by EPHX2 or EPHX1. PMID 9870464, 11323741. KEGG R07031; MetaNetX MNXR103780, MNXR110743.
- arachidonate + H+ + NADPH + O2 -> 15(R)-HETE + H2O + NADP+ in the peroxisome. MAR00996 (EC 1.14.99.1), encoded by PTGS2 or PTGS1.
- 15(R)-HETE + O2 -> (5S,6S)-epoxy-(15R)-hydroxy-ETE + H2O in the peroxisome. MAR00999 (EC 1.13.11.34), encoded by ALOX5. PMID 11323741, 11323741, 9870464. MetaNetX MNXR103597.
- (5S,6S)-epoxy-(15R)-hydroxy-ETE + H2O <-> 15-epi-lipoxin A4 in the peroxisome. MAR01003 (EC 3.3.2.9, 3.3.2.10), encoded by EPHX2 or EPHX1. PMID 11323741, 9870464, 11323741. MetaNetX MNXR103586.
- (5S,6S)-epoxy-(15R)-hydroxy-ETE + H2O <-> 15-epi-lipoxin B4 in the peroxisome. MAR01007 (EC 3.3.2.9, 3.3.2.10), encoded by EPHX2 or EPHX1. PMID 11323741, 11323741, 9870464. MetaNetX MNXR103588.
- arachidonate + O2 -> 12(S)-HPETE in the peroxisome. MAR01034 (EC 1.13.11.31), encoded by ALOX12. KEGG R01596; MetaNetX MNXR107078.
- 12(S)-HPETE <-> hepoxilin A3 in the peroxisome. MAR01048 (EC 1.11.1.9), encoded by GPX7 or PRDX6 or GPX8 or GPX4 or GPX2 or GPX6 or GPX3 or GPX5 or GPX1. PMID 9837935, 3942774, 2377602, 10224163. KEGG R07039; MetaNetX MNXR103944.
- GSH + hepoxilin A3 <-> hepoxilin A3-c in the peroxisome. MAR01054 (EC 2.5.1.18), encoded by MGST1 or GSTO2 or GSTP1 or MGST2 or GSTT2 or GSTZ1 or GSTT2B or GSTM1 or GSTM5 or GSTM3 or MGST3 or PTGES or GSTO1 or HPGDS or GSTM4 or GSTA4 or GSTA3 or GSTA5 or GSTK1 or GSTM2 or GSTA1 or GSTA2. PMID 9755286. MetaNetX MNXR103945.
- H2O + hepoxilin A3 <-> trioxilin A3 in the peroxisome. MAR01058 (EC 3.3.2.9, 3.3.2.10), encoded by EPHX2 or EPHX1. PMID 3942774. MetaNetX MNXR103943.

Subsystem: Arachidonic acid metabolism